N-Glycan biosynthesis in an organism or community that the file does not name
Subsystem of Skeletal Muscle ['T3(81360)'] (ACabbia/tissueModels-distance), a genome-scale metabolic model of an organism or community that the file does not name. It holds 48 reactions and 18 genes.
The model file names no subsystems; reactions are grouped by the subsystem or pathway that their identifiers have in BiGG, VMH, KEGG or MetaCyc, so a group may be only a fragment of its pathway.

- N,N'-diacetylchitobiosyldiphosphodolichol + GDP-alpha-D-mannose(2-) -> GDP(3-) + proton + beta-D-mannosyldiacetylchitobiosyldiphosphodolichol in the cytoplasm. GDPmannose:chitobiosyldiphosphodolichol beta-D-mannosyltransferase (uterus), no gene assigned.
- GDP-alpha-D-mannose(2-) + beta-D-mannosyldiacetylchitobiosyldiphosphodolichol -> GDP(3-) + proton + alpha-D-mannosyl-beta-D-mannosyldiacetylchitobiosyldiphosphodolichol in the cytoplasm. Glycolipid 1,3-alpha-D-mannosyltransferase (uterus), no gene assigned.
- GDP-alpha-D-mannose(2-) + alpha-D-mannosyl-beta-D-mannosyldiacetylchitobiosyldiphosphodolichol -> GDP(3-) + proton + (alpha-D-mannosyl)2-beta-D-mannosyldiacetylchitobiosyldiphosphodolichol in the cytoplasm. Glycolipid 1,6-alpha-D-mannosyltransferase (uterus), no gene assigned.
- GDP-alpha-D-mannose(2-) + (alpha-D-mannosyl)2-beta-D-mannosyldiacetylchitobiosyldiphosphodolichol -> GDP(3-) + proton + (alpha-D-mannosyl)(3)-beta-D-mannosyldiacetylchitobiosyldiphosphodolichol in the cytoplasm. Glycolipid 1,2-alpha-D-mannosyltransferase (uterus), no gene assigned.
- GDP-alpha-D-mannose(2-) + (alpha-D-mannosyl)(3)-beta-D-mannosyldiacetylchitobiosyldiphosphodolichol -> GDP(3-) + proton + (alpha-D-mannosyl)(4)-beta-D-mannosyldiacetylchitobiosyldiphosphodolichol in the cytoplasm. Glycolipid 1,2-alpha-D-mannosyltransferase (uterus), no gene assigned.
- (alpha-D-mannosyl)(4)-beta-D-mannosyldiacetylchitobiosyldiphosphodolichol [cytoplasm] -> (alpha-D-mannosyl)(4)-beta-D-mannosyldiacetylchitobiosyldiphosphodolichol [endoplasmic reticulum]. m4mpdol flippase, no gene assigned.
- dolichyl D-mannosyl phosphate + (alpha-D-mannosyl)(4)-beta-D-mannosyldiacetylchitobiosyldiphosphodolichol -> dolichyl phosphate(2-) + 2 proton + (alpha-D-mannosyl)(5)-beta-D-mannosyldiacetylchitobiosyldiphosphodolichol in the endoplasmic reticulum. dolichyl-phosphate-mannose-glycolipid alpha-mannosyltransferase (uterus), no gene assigned.
- dolichyl phosphate(2-) [endoplasmic reticulum] -> dolichyl phosphate(2-) [cytoplasm]. dolichol phosphate flippase (uterus), no gene assigned.
- dolichyl phosphate(2-) + GDP-alpha-D-mannose(2-) + proton -> dolichyl D-mannosyl phosphate + GDP(3-) in the cytoplasm. Dolichyl-phosphate D-mannosyltransferase (uterus), no gene assigned.
- dolichyl D-mannosyl phosphate [cytoplasm] -> dolichyl D-mannosyl phosphate [endoplasmic reticulum]. dolichol-phosphate mannose flippase (liver), no gene assigned.
- dolichyl D-mannosyl phosphate + (alpha-D-mannosyl)(5)-beta-D-mannosyldiacetylchitobiosyldiphosphodolichol -> dolichyl phosphate(2-) + 2 proton + (alpha-D-mannosyl)(6)-beta-D-mannosyldiacetylchitobiosyldiphosphodolichol in the endoplasmic reticulum. dolichyl-phosphate-mannose-glycolipid alpha-mannosyltransferase (uterus), no gene assigned.
- dolichyl D-mannosyl phosphate + (alpha-D-mannosyl)(6)-beta-D-mannosyldiacetylchitobiosyldiphosphodolichol -> dolichyl phosphate(2-) + 2 proton + (alpha-D-mannosyl)(7)-beta-D-mannosyldiacetylchitobiosyldiphosphodolichol in the endoplasmic reticulum. dolichyl-phosphate-mannose-glycolipid alpha-mannosyltransferase (uterus), no gene assigned.
- dolichyl D-mannosyl phosphate + (alpha-D-mannosyl)(7)-beta-D-mannosyldiacetylchitobiosyldiphosphodolichol -> dolichyl phosphate(2-) + 2 proton + (alpha-D-mannosyl)(8)-beta-D-mannosyldiacetylchitobiosyldiphosphodolichol in the endoplasmic reticulum. dolichyl-phosphate-mannose-glycolipid alpha-mannosyltransferase (uterus), no gene assigned.
- dolichyl beta-D-glucosyl phosphate + (alpha-D-mannosyl)(8)-beta-D-mannosyldiacetylchitobiosyldiphosphodolichol -> dolichyl phosphate(2-) + alpha-D-Glucosyl-(alpha-D-mannosyl)8-beta-D-mannosyl-diacetylchitobiosyldiphosphodolichol + 2 proton in the endoplasmic reticulum. dolichyl-phosphate-glucose-glycolipid alpha-glucosyltransferase (uterus), no gene assigned.
- dolichyl beta-D-glucosyl phosphate + alpha-D-Glucosyl-(alpha-D-mannosyl)8-beta-D-mannosyl-diacetylchitobiosyldiphosphodolichol -> dolichyl phosphate(2-) + (alpha-D-Glucosyl)2-(alpha-D-mannosyl)8-beta-D-mannosyl-diacetylchitobiosyldiphosphodolichol + 2 proton in the endoplasmic reticulum. dolichyl-phosphate-glucose-glycolipid alpha-glucosyltransferase (uterus), no gene assigned.
- dolichyl beta-D-glucosyl phosphate + (alpha-D-Glucosyl)2-(alpha-D-mannosyl)8-beta-D-mannosyl-diacetylchitobiosyldiphosphodolichol -> dolichyl phosphate(2-) + (alpha-D-Glucosyl)3-(alpha-D-mannosyl)8-beta-D-mannosyl-diacetylchitobiosyldiphosphodolichol + 2 proton in the endoplasmic reticulum. dolichyl-phosphate-glucose-glycolipid alpha-glucosyltransferase (uterus), no gene assigned.
- protein-linked asparagine residue (N-glycosylation site) + (alpha-D-Glucosyl)3-(alpha-D-mannosyl)8-beta-D-mannosyl-diacetylchitobiosyldiphosphodolichol -> dolichyl diphosphate + (alpha-D-Glucosyl)3-(alpha-D-mannosyl)8-beta-D-mannosyl-diacetylchitobiosyl-L-asparagine (protein) in the endoplasmic reticulum. Dolichyl-diphosphooligosaccharide:protein-L-asparagine oligopolysaccharidotransferase (uterus), no gene assigned.
- dolichyl diphosphate + water -> dolichyl phosphate(2-) + 4 proton + hydrogenphosphate in the endoplasmic reticulum. Dolichyl-diphosphate phosphohydrolase, human (uterus), no gene assigned.
- (alpha-D-Glucosyl)3-(alpha-D-mannosyl)8-beta-D-mannosyl-diacetylchitobiosyl-L-asparagine (protein) + water -> (alpha-D-Glucosyl)2-(alpha-D-mannosyl)8-beta-D-mannosyl-diacetylchitobiosyl-L-asparagine (protein) + D-glucopyranose in the endoplasmic reticulum. mannosyl-oligosaccharide glucosidase, endoplasmic reticulum, encoded by HGNC:24862.
- (alpha-D-Glucosyl)2-(alpha-D-mannosyl)8-beta-D-mannosyl-diacetylchitobiosyl-L-asparagine (protein) + water -> (alpha-D-Glucosyl)-(alpha-D-mannosyl)8-beta-D-mannosyl-diacetylchitobiosyl-L-asparagine (protein) + D-glucopyranose in the endoplasmic reticulum. mannosyl-oligosaccharide glucosidase, endoplasmic reticulum, encoded by HGNC:4138 and HGNC:941.
- (alpha-D-Glucosyl)-(alpha-D-mannosyl)8-beta-D-mannosyl-diacetylchitobiosyl-L-asparagine (protein) + water -> D-glucopyranose + (alpha-D-mannosyl)8-beta-D-mannosyl-diacetylchitobiosyl-L-asparagine (protein) in the endoplasmic reticulum. mannosyl-oligosaccharide glucosidase, endoplasmic reticulum, encoded by HGNC:4138 and HGNC:941.
- water + (alpha-D-mannosyl)8-beta-D-mannosyl-diacetylchitobiosyl-L-asparagine (protein) -> (alpha-D-mannosyl)7-beta-D-mannosyl-diacetylchitobiosyl-L-asparagine, isoform B (protein) + D-mannose in the endoplasmic reticulum. mannosyl-oligosaccharide 1,2-alpha-mannosidase, endoplasmic reticulum, encoded by HGNC:6823.
- (alpha-D-mannosyl)7-beta-D-mannosyl-diacetylchitobiosyl-L-asparagine, isoform B (protein) [endoplasmic reticulum] -> (alpha-D-mannosyl)7-beta-D-mannosyl-diacetylchitobiosyl-L-asparagine, isoform B (protein) [Golgi apparatus]. m7masnB transport from endoplasmic reticulum to Golgi apparatus, no gene assigned.
- water + (alpha-D-mannosyl)7-beta-D-mannosyl-diacetylchitobiosyl-L-asparagine, isoform B (protein) -> (alpha-D-mannosyl)6-beta-D-mannosyl-diacetylchitobiosyl-L-asparagine (protein) + D-mannose in the Golgi apparatus. mannosyl-oligosaccharide 1,2-alpha-mannosidase, Golgi apparatus, encoded by HGNC:19080 or HGNC:6821 or HGNC:6822.
- water + (alpha-D-mannosyl)6-beta-D-mannosyl-diacetylchitobiosyl-L-asparagine (protein) -> (alpha-D-mannosyl)5-beta-D-mannosyl-diacetylchitobiosyl-L-asparagine (protein) + D-mannose in the Golgi apparatus. mannosyl-oligosaccharide 1,2-alpha-mannosidase, Golgi apparatus, encoded by HGNC:19080 or HGNC:6821 or HGNC:6822.
- water + (alpha-D-mannosyl)5-beta-D-mannosyl-diacetylchitobiosyl-L-asparagine (protein) -> (alpha-D-mannosyl)4-beta-D-mannosyl-diacetylchitobiosyl-L-asparagine (protein) + D-mannose in the Golgi apparatus. mannosyl-oligosaccharide 1,2-alpha-mannosidase, Golgi apparatus, encoded by HGNC:19080 or HGNC:6821 or HGNC:6822.
- (alpha-D-mannosyl)4-beta-D-mannosyl-diacetylchitobiosyl-L-asparagine (protein) + UDP-N-acetyl-alpha-D-glucosamine(2-) -> proton + (N-acetyl-D-glucosaminyl-(alpha-D-mannosyl)4-beta-D-mannosyl-diacetylchitobiosyl)-L-asparagine (protein) + UDP(3-) in the Golgi apparatus. alpha-1,3-mannosyl-glycoprotein 2-beta-N-acetylglucosaminyltransferase, encoded by HGNC:7044.
- 2 water + (N-acetyl-D-glucosaminyl-(alpha-D-mannosyl)4-beta-D-mannosyl-diacetylchitobiosyl)-L-asparagine (protein) -> 2 D-mannose + (N-acetyl-D-glucosaminyl-(alpha-D-mannosyl)2-beta-D-mannosyl-diacetylchitobiosyl)-L-asparagine (protein) in the Golgi apparatus. mannosyl-oligosaccharide 1,3-1,6-alpha-mannosidase, encoded by HGNC:6824 or HGNC:6825.
- (N-acetyl-D-glucosaminyl-(alpha-D-mannosyl)2-beta-D-mannosyl-diacetylchitobiosyl)-L-asparagine (protein) + UDP-N-acetyl-alpha-D-glucosamine(2-) -> proton + ((N-acetyl-D-glucosaminyl)2-(alpha-D-mannosyl)2-beta-D-mannosyl-diacetylchitobiosyl)-L-asparagine (protein) + UDP(3-) in the Golgi apparatus. alpha-1,6-mannosyl-glycoprotein 2-beta-N-acetylglucosaminyltransferase, encoded by HGNC:7045.
- GDP-L-fucose(2-) + water + ((N-acetyl-D-glucosaminyl)2-(alpha-D-mannosyl)2-beta-D-mannosyl-diacetylchitobiosyl)-L-asparagine (protein) -> N(4)-{N-acetyl-beta-D-glucosaminyl-(1->2)-alpha-D-mannosyl-(1->3)-[N-acetyl-beta-D-glucosaminyl-(1->2)-alpha-D-mannosyl-(1->6)]-beta-D-mannosyl-(1->4)-N-acetyl-beta-D-glucosaminyl-(1->4)-[alpha-L-fucosyl-(1->6)]-N-acetyl-beta-D-glucosaminyl}-L-asparagine + GDP(3-) + proton in the Golgi apparatus. glycoprotein 6-alpha-L-fucosyltransferase, encoded by HGNC:4019.
- N(4)-{N-acetyl-beta-D-glucosaminyl-(1->2)-alpha-D-mannosyl-(1->3)-[N-acetyl-beta-D-glucosaminyl-(1->2)-alpha-D-mannosyl-(1->6)]-beta-D-mannosyl-(1->4)-N-acetyl-beta-D-glucosaminyl-(1->4)-[alpha-L-fucosyl-(1->6)]-N-acetyl-beta-D-glucosaminyl}-L-asparagine + 2 UDP-D-galactose(2-) -> water + 2 proton + {[galactosyl-(1,4)-N-Acetyl-glucosaminyl-(1,2)-mannosyl-(1,3)-],[N-acetyl-glucosaminyl-(1,2)-mannosyl-(1,6)-]mannosyl-(1,4)-N-acetyl-glucosaminyl-(1,4)-[fucosyl-(1,6)]-N-acetyl-glucosaminyl}asparagine + 2 UDP(3-) in the Golgi apparatus. beta-N-acetylglucosaminylglycopeptide beta-1,4-galactosyltransferase, encoded by HGNC:924 or HGNC:925 or HGNC:926 or HGNC:928.
- 2 CMP-N-acetyl-beta-neuraminate(2-) + {[galactosyl-(1,4)-N-Acetyl-glucosaminyl-(1,2)-mannosyl-(1,3)-],[N-acetyl-glucosaminyl-(1,2)-mannosyl-(1,6)-]mannosyl-(1,4)-N-acetyl-glucosaminyl-(1,4)-[fucosyl-(1,6)]-N-acetyl-glucosaminyl}asparagine -> 2 CMP(2-) + 2 proton + PA6 in the Golgi apparatus. beta-galactoside alpha-2,6-sialyltransferase, encoded by HGNC:10860.
- ((N-acetyl-D-glucosaminyl)2-(alpha-D-mannosyl)2-beta-D-mannosyl-diacetylchitobiosyl)-L-asparagine (protein) + UDP-N-acetyl-alpha-D-glucosamine(2-) -> proton + N-Acetyl-beta-D-glucosaminyl-1,2-alpha-D-mannosyl-1,3-(N-acetyl-beta-D-glucosaminyl-1,2-alpha-D-mannosyl-1,6)-(N-acetyl-beta-D-glucosaminyl-1,4)-beta-D-mannosyl-1,4-N-acetyl-beta-D-glucosaminyl-R + UDP(3-) in the Golgi apparatus. beta-1,4-mannosyl-glycoprotein 4-beta-N-acetylglucosaminyltransferase, encoded by HGNC:7046.
- water + (alpha-D-mannosyl)7-beta-D-mannosyl-diacetylchitobiosyl-L-asparagine, isoform B (protein) -> (alpha-D-mannosyl)6-beta-D-mannosyl-diacetylchitobiosyl-L-asparagine (protein) + D-mannose in the Golgi apparatus. mannosyl-oligosaccharide 1,2-alpha-mannosidase, Golgi apparatus, encoded by HGNC:19080 or HGNC:6821 or HGNC:6822.
- water + (alpha-D-mannosyl)6-beta-D-mannosyl-diacetylchitobiosyl-L-asparagine (protein) -> (alpha-D-mannosyl)5-beta-D-mannosyl-diacetylchitobiosyl-L-asparagine (protein) + D-mannose in the Golgi apparatus. mannosyl-oligosaccharide 1,2-alpha-mannosidase, Golgi apparatus, encoded by HGNC:19080 or HGNC:6821 or HGNC:6822.
- water + (alpha-D-mannosyl)6-beta-D-mannosyl-diacetylchitobiosyl-L-asparagine (protein) -> (alpha-D-mannosyl)5-beta-D-mannosyl-diacetylchitobiosyl-L-asparagine (protein) + D-mannose in the Golgi apparatus. mannosyl-oligosaccharide 1,2-alpha-mannosidase, Golgi apparatus, encoded by HGNC:19080 or HGNC:6821 or HGNC:6822.
- water + (alpha-D-mannosyl)5-beta-D-mannosyl-diacetylchitobiosyl-L-asparagine (protein) -> (alpha-D-mannosyl)4-beta-D-mannosyl-diacetylchitobiosyl-L-asparagine (protein) + D-mannose in the Golgi apparatus. mannosyl-oligosaccharide 1,2-alpha-mannosidase, Golgi apparatus, encoded by HGNC:19080 or HGNC:6821 or HGNC:6822.
- (alpha-D-mannosyl)8-beta-D-mannosyl-diacetylchitobiosyl-L-asparagine (protein) [endoplasmic reticulum] -> (alpha-D-mannosyl)8-beta-D-mannosyl-diacetylchitobiosyl-L-asparagine (protein) [Golgi apparatus]. m8masn transport from ER to Golgi apparatus, no gene assigned.
- water + (alpha-D-mannosyl)8-beta-D-mannosyl-diacetylchitobiosyl-L-asparagine (protein) -> (alpha-D-mannosyl)7-beta-D-mannosyl-diacetylchitobiosyl-L-asparagine, isoform A (protein) + D-mannose in the Golgi apparatus. mannosyl-oligosaccharide 1,2-alpha-mannosidase, Golgi apparatus, encoded by HGNC:19080 or HGNC:6821 or HGNC:6822.
- water + (alpha-D-mannosyl)7-beta-D-mannosyl-diacetylchitobiosyl-L-asparagine, isoform A (protein) -> (alpha-D-mannosyl)6-beta-D-mannosyl-diacetylchitobiosyl-L-asparagine (protein) + D-mannose in the Golgi apparatus. mannosyl-oligosaccharide 1,2-alpha-mannosidase, Golgi apparatus, encoded by HGNC:19080 or HGNC:6821 or HGNC:6822.
- water + (alpha-D-mannosyl)6-beta-D-mannosyl-diacetylchitobiosyl-L-asparagine (protein) -> (alpha-D-mannosyl)5-beta-D-mannosyl-diacetylchitobiosyl-L-asparagine (protein) + D-mannose in the Golgi apparatus. mannosyl-oligosaccharide 1,2-alpha-mannosidase, Golgi apparatus, encoded by HGNC:19080 or HGNC:6821 or HGNC:6822.
- water + (alpha-D-mannosyl)5-beta-D-mannosyl-diacetylchitobiosyl-L-asparagine (protein) -> (alpha-D-mannosyl)4-beta-D-mannosyl-diacetylchitobiosyl-L-asparagine (protein) + D-mannose in the Golgi apparatus. mannosyl-oligosaccharide 1,2-alpha-mannosidase, Golgi apparatus, encoded by HGNC:19080 or HGNC:6821 or HGNC:6822.
- water + (alpha-D-mannosyl)8-beta-D-mannosyl-diacetylchitobiosyl-L-asparagine (protein) -> (alpha-D-mannosyl)7-beta-D-mannosyl-diacetylchitobiosyl-L-asparagine, isoform C (protein) + D-mannose in the Golgi apparatus. mannosyl-oligosaccharide 1,2-alpha-mannosidase, Golgi apparatus, encoded by HGNC:19080 or HGNC:6821 or HGNC:6822.
- water + (alpha-D-mannosyl)7-beta-D-mannosyl-diacetylchitobiosyl-L-asparagine, isoform C (protein) -> (alpha-D-mannosyl)6-beta-D-mannosyl-diacetylchitobiosyl-L-asparagine (protein) + D-mannose in the Golgi apparatus. mannosyl-oligosaccharide 1,2-alpha-mannosidase, Golgi apparatus, encoded by HGNC:19080 or HGNC:6821 or HGNC:6822.
- dolichyl phosphate(2-) + 2 proton + UDP-N-acetyl-alpha-D-glucosamine(2-) -> N-acetyl-D-glucosaminyldiphosphodolichol + UMP(2-) in the cytoplasm. UDP-GlcNAc:dolichol-phosphate GlcNAc phosphotransferase (uterus), no gene assigned.
- N-acetyl-D-glucosaminyldiphosphodolichol + UDP-N-acetyl-alpha-D-glucosamine(2-) -> N,N'-diacetylchitobiosyldiphosphodolichol + proton + UDP(3-) in the cytoplasm. UDP-GlcNAc:N-acetyl-D-glucosaminyl diphosphodolichol N-acetyl-D-glucosaminyltransferase (uterus), no gene assigned.
- dolichyl phosphate(2-) + proton + UDP-D-glucose(2-) -> dolichyl beta-D-glucosyl phosphate + UDP(3-) in the cytoplasm. UDPglucose:dolichyl-phosphate beta-D-glucosyltransferase (uterus), no gene assigned.
- dolichyl beta-D-glucosyl phosphate [cytoplasm] -> dolichyl beta-D-glucosyl phosphate [endoplasmic reticulum]. Dolichyl beta-D-glucosyl phosphate flippase (liver), no gene assigned.